4-hydroxyacetophenone degradation in an organism or community that the file does not name
Subsystem of GCA_000012845.1 (dienerlab/2026_strain_course), a genome-scale metabolic model of an organism or community that the file does not name. It holds 4 reactions and 1 gene.

1. 4-Hydroxymuconic-semialdehyde:NAD+ oxidoreductase (rxn03551_c0), EC 1.2.1.61
   H2O + NAD + 4-Hydroxymuconic semialdehyde => 2 H+ + NADH + Maleylacetate  (cytosol)
   Genes: CP000140_1_2118

2. 3-oxoadipate:NAD+ oxidoreductase (rxn02141_c0), EC 1.3.1.32
   H+ + NADH + Maleylacetate => NAD + 3-Oxoadipate  (cytosol)
   Genes: CP000140_1_2118

3. 3-oxoadipate:NADP+ oxidoreductase (rxn02142_c0), EC 1.3.1.32
   H+ + NADPH + Maleylacetate => NADP + 3-Oxoadipate  (cytosol)
   Genes: CP000140_1_2118

4. maleylacetate reductase (rxn16086_c0), EC 1.3.1.32
   H+ + NADH + 5-Methylmaleylacetate => NAD + 2-Methyl-3-oxoadipate  (cytosol)
   Genes: CP000140_1_2118